D-Glutamine and D-glutamate metabolism in Dechloromonas agitata
Subsystem of 73030.0 (lanl/friendlyNets), a genome-scale metabolic model of Dechloromonas agitata. It holds 3 reactions and 3 genes.
The model file names no subsystems; reactions are grouped by the subsystem or pathway that their identifiers have in BiGG, VMH, KEGG or MetaCyc, so a group may be only a fragment of its pathway.

1. UDP-N-acetylmuramate:L-alanine ligase (ADP-forming), EC 6.3.2.8
   ATP + L-Alanine + UDP-MurNAc => UDP-N-acetylmuramoyl-L-alanine + ADP + Phosphate + H+  (cytosol)
   Genes: MBF1163861.1

2. UDP-N-acetylmuramoyl-L-alanine:D-glutamate ligase(ADP-forming), EC 6.3.2.9
   ATP + D-Glutamate + UDP-N-acetylmuramoyl-L-alanine => ADP + Phosphate + H+ + UDP-N-acetylmuramoyl-L-alanyl-D-glutamate  (cytosol)
   Genes: MBF1163864.1

3. glutamate racemase, EC 5.1.1.3
   L-Glutamate <=> D-Glutamate  (cytosol)
   Genes: MBF1163562.1